EMBL GEMs Pseudomonas aeruginosa PAO1: Transport, Outer Membrane Porin
Organism: Pseudomonas aeruginosa PAO1
95 reactions and 13 genes.
The model file names no subsystems; reactions are grouped by the subsystem or pathway that their identifiers have in BiGG, VMH, KEGG or MetaCyc, so a group may be only a fragment of its pathway.

1. 3 hydroxyphenylacetic acid transport via diffusion extracellular to periplasm
   3 Hydroxyphenylacetic acid [extracellular space] ⇌ 3 Hydroxyphenylacetic acid [periplasm]
   Genes: PA5149

2. N-Acetyl-D-glucosamine transport via diffusion (extracellular to periplasm)
   N-Acetyl-D-glucosamine [extracellular space] ⇌ N-Acetyl-D-glucosamine [periplasm]

3. Cisaconitat transport via diffusion extracellular to periplasm
   Cis-Aconitate [extracellular space] ⇌ Cis-Aconitate [periplasm]
   Genes: opdH

4. Acetate transport via diffusion (extracellular to periplasm)
   Acetate [extracellular space] ⇌ Acetate [periplasm]
   Genes: PA1041 or PA2900

5. Adenine transport via diffusion (extracellular to periplasm)
   Adenine [extracellular space] ⇌ Adenine [periplasm]

6. Alpha-ketoglutarate transport via diffusion (extracellular to periplasm)
   2-Oxoglutarate [extracellular space] ⇌ 2-Oxoglutarate [periplasm]

7. L-alanine transport via diffusion (extracellular to periplasm)
   L-Alanine [extracellular space] ⇌ L-Alanine [periplasm]

8. Allantoin transport via diffusion (extracellular to periplasm)
   Allantoin [extracellular space] ⇌ Allantoin [periplasm]

9. L-arginine transport via diffusion (extracellular to periplasm)
   L-Arginine [extracellular space] ⇌ L-Arginine [periplasm]
   Genes: oprD

10. Arsenite transport via diffusion (extracellular to periplasm)
   Arsenite [extracellular space] ⇌ Arsenite [periplasm]

11. L-aspartate transport via diffusion (extracellular to periplasm)
   L-Aspartate [extracellular space] ⇌ L-Aspartate [periplasm]

12. Butanesulfonate transport via diffusion (extracellular to periplasm)
   Butanesulfonate [extracellular space] ⇌ Butanesulfonate [periplasm]
   Genes: PA1041 or PA2900

13. Butyrate transport via diffusion (extracellular to periplasm)
   Butyrate (n-C4:0) [extracellular space] ⇌ Butyrate (n-C4:0) [periplasm]
   Genes: PA1041 or PA2900

14. Calcium (Ca+2) transport via diffusion (extracellular to periplasm), EC 3.6.3.8
   Calcium [extracellular space] ⇌ Calcium [periplasm]
   Genes: PA1041 or PA2900

15. Cadmium (Cd+2) transport via diffusion (extracellular to periplasm)
   Cadmium [extracellular space] ⇌ Cadmium [periplasm]
   Genes: PA1041 or PA2900

16. Citrate transport via diffusion (extracellular to periplasm)
   Citrate [extracellular space] ⇌ Citrate [periplasm]
   Genes: opdH

17. Chloride (Cl-1) transport via diffusion (extracellular to periplasm)
   Chloride [extracellular space] ⇌ Chloride [periplasm]
   Genes: PA1041 or PA2900

18. CO2 transport via diffusion (extracellular to periplasm)
   CO2 [extracellular space] ⇌ CO2 [periplasm]
   Genes: PA1041 or PA2900

19. Cobalt (Co+2) transport via diffusion (extracellular to periplasm)
   Co2+ [extracellular space] ⇌ Co2+ [periplasm]
   Genes: PA1041 or PA2900

20. Cytosine transport via diffusion (extracellular to periplasm)
   Cytosine [extracellular space] ⇌ Cytosine [periplasm]

21. Copper (Cu+2) transport via diffusion (extracellular to periplasm)
   Cu2+ [extracellular space] ⇌ Cu2+ [periplasm]
   Genes: PA1041 or PA2900

22. Copper (Cu+1) transport via diffusion (extracellular to periplasm)
   Cu+ [extracellular space] ⇌ Cu+ [periplasm]
   Genes: PA1041 or PA2900

23. D-arabinose transport via diffusion (extracellular to periplasm)
   D Arabinose [extracellular space] ⇌ D Arabinose [periplasm]
   Genes: PA5149

24. Decanoate transport via diffusion (extracellular to periplasm)
   Decanoate (n-C10:0) [extracellular space] ⇌ Decanoate (n-C10:0) [periplasm]

25. D-lactate transport via diffusion (extracellular to periplasm)
   D-Lactate [extracellular space] ⇌ D-Lactate [periplasm]

26. Ethanolamine transport via diffusion (extracellular)
   Ethanolamine [extracellular space] ⇌ Ethanolamine [periplasm]

27. Ethanesulfonate transport via diffusion (extracellular to periplasm)
   Ethanesulfonate [extracellular space] ⇌ Ethanesulfonate [periplasm]
   Genes: oprE or PA1041 or PA2900

28. Ethanol transport via diffusion (extracellular to periplasm)
   Ethanol [extracellular space] ⇌ Ethanol [periplasm]
   Genes: PA1041 or PA2900

29. Iron (II) transport via diffusion (extracellular to periplasm)
   Fe2+ [extracellular space] ⇌ Fe2+ [periplasm]
   Genes: PA1041 or PA2900

30. Iron (III) transport via diffusion (extracellular to periplasm)
   Fe3+ [extracellular space] ⇌ Fe3+ [periplasm]
   Genes: PA1041 or PA2900

31. Formate transport via diffusion (extracellular to periplasm)
   Formate [extracellular space] ⇌ Formate [periplasm]
   Genes: PA1041 or PA2900

32. Fumarate transport via diffusion (extracellular to periplasm)
   Fumarate [extracellular space] ⇌ Fumarate [periplasm]

33. Glycero-3-phosphocholine transport via diffusion (extracellular to periplasm)
   Sn-Glycero-3-phosphocholine [extracellular space] ⇌ Sn-Glycero-3-phosphocholine [periplasm]

34. Glycerophosphserine transport via diffusion (extracellular to periplasm)
   Glycerophosphoserine [extracellular space] ⇌ Glycerophosphoserine [periplasm]

35. D-galactonate transport via diffusion (extracellular to periplasm)
   D-Galactonate [extracellular space] ⇌ D-Galactonate [periplasm]

36. D-galactarte transport via diffusion (extracellular to periplasm)
   D-Galactarate [extracellular space] ⇌ D-Galactarate [periplasm]

37. D-galactose transport via diffusion (extracellular to periplasm)
   D-Galactose [extracellular space] ⇌ D-Galactose [periplasm]

38. D-galacturonate transport via diffusion (extracellular to periplasm)
   D-Galacturonate [extracellular space] ⇌ D-Galacturonate [periplasm]
   Genes: PA1041 or PA2900

39. Glucose transport via diffusion (extracellular to periplasm)
   D-Glucose [extracellular space] ⇌ D-Glucose [periplasm]
   Genes: oprB

40. D-glucuronat transport via diffusion (extracellular to periplasm)
   D-Glucuronate [extracellular space] ⇌ D-Glucuronate [periplasm]
   Genes: PA1041 or PA2900

41. L-glutamate transport via diffusion (extracellular to periplasm)
   L-Glutamate [extracellular space] ⇌ L-Glutamate [periplasm]
   Genes: opdP

42. Glyceraldehyde transport via diffusion (extracellular to periplasm)
   D-Glyceraldehyde [extracellular space] ⇌ D-Glyceraldehyde [periplasm]

43. Glycine betaine transport via diffusion (extracellular to periplasm)
   Glycine betaine [extracellular space] ⇌ Glycine betaine [periplasm]

44. Glycerol transport via diffusion (extracellular to periplasm)
   Glycerol [extracellular space] ⇌ Glycerol [periplasm]
   Genes: PA1041 or PA2900 or oprB

45. Glycine transport via diffusion (extracellular to periplasm)
   Glycine [extracellular space] ⇌ Glycine [periplasm]
   Genes: opdP

46. H2O transport via diffusion (extracellular to periplasm)
   H2O [extracellular space] ⇌ H2O [periplasm]
   Genes: PA1041 or yfiB or PA2900 (can also be spontaneous)

47. H2s transport via diffusion (extracellular to periplasm)
   Hydrogen sulfide [extracellular space] ⇌ Hydrogen sulfide [periplasm]

48. Hydrogen transport via diffusion (extracellular to periplasm)
   H2 [extracellular space] ⇌ H2 [periplasm]
   Genes: PA1041 or PA2900

49. Mercury (Hg+2) transport via diffusion (extracellular to periplasm)
   Hg2+ [extracellular space] ⇌ Hg2+ [periplasm]

50. L-histidine transport via diffusion (extracellular to periplasm)
   L-Histidine [extracellular space] ⇌ L-Histidine [periplasm]
   Genes: opdC

51. Proton transport via diffusion (extracellular to periplasm)
   H+ [extracellular space] ⇌ H+ [periplasm]
   Genes: PA1041 or PA2900

52. Hypoxanthine transport via diffusion (extracellular to periplasm)
   Hypoxanthine [extracellular space] ⇌ Hypoxanthine [periplasm]
   Genes: PA1041 or PA2900

53. Citrate transport via diffusion extracellular to periplasm
   Isocitrate [extracellular space] ⇌ Isocitrate [periplasm]
   Genes: opdH

54. L-isoleucine transport via diffusion (extracellular to periplasm)
   L-Isoleucine [extracellular space] ⇌ L-Isoleucine [periplasm]
   Genes: PA1041 or PA2900

55. Isethionate transport via diffusion (extracellular to periplasm)
   Isethionic acid [extracellular space] ⇌ Isethionic acid [periplasm]
   Genes: oprE or PA1041 or PA2900

56. Potassium transport via diffusion (extracellular to periplasm)
   Potassium [extracellular space] ⇌ Potassium [periplasm]
   Genes: PA1041 or PA2900

57. L-leucine transport via diffusion (extracellular to periplasm)
   L-Leucine [extracellular space] ⇌ L-Leucine [periplasm]
   Genes: PA1041 or PA2900

58. L-lactate transport via diffusion (extracellular to periplasm)
   L-Lactate [extracellular space] ⇌ L-Lactate [periplasm]

59. L-lysine transport via diffusion (extracellular to periplasm)
   L-Lysine [extracellular space] ⇌ L-Lysine [periplasm]
   Genes: oprD or PA1041 or PA2900

60. Methanol transport via diffusion (extracellular to periplasm)
   Methanol [extracellular space] ⇌ Methanol [periplasm]
   Genes: PA1041 or PA2900

61. Magnesium (Mg+2) transport via diffusion (extracellular to periplasm)
   Magnesium [extracellular space] ⇌ Magnesium [periplasm]
   Genes: PA1041 or PA2900

62. Manganese (Mn+2) transport via diffusion (extracellular to periplasm)
   Mn2+ [extracellular space] ⇌ Mn2+ [periplasm]
   Genes: PA1041 or PA2900

63. Molybdate transport via diffusion (extracellular to periplasm)
   Molybdate [extracellular space] ⇌ Molybdate [periplasm]
   Genes: PA1041 or PA2900

64. Methanesulfonate transport via diffusion (extracellular to periplasm)
   Methanesulfonate [extracellular space] ⇌ Methanesulfonate [periplasm]
   Genes: oprE or PA1041 or PA2900

65. Nitrious oxide transport via diffusion (extracellular to periplasm)
   Nitrous oxide [extracellular space] ⇌ Nitrous oxide [periplasm]

66. Sodium transport via diffusion (extracellular to periplasm)
   Sodium [extracellular space] ⇌ Sodium [periplasm]
   Genes: PA1041 or PA2900

67. Ammonia transport via diffusion (extracellular to periplasm)
   Ammonium [extracellular space] ⇌ Ammonium [periplasm]
   Genes: PA1041 or PA2900 (can also be spontaneous)

68. Nickel transport via diffusion (extracellular to periplasm)
   Nickel [extracellular space] ⇌ Nickel [periplasm]
   Genes: PA1041 or PA2900

69. Nitrite transport via diffusion (extracellular to periplasm)
   Nitrite [extracellular space] ⇌ Nitrite [periplasm]
   Genes: PA1041 or PA2900

70. Nitrate transport via diffusion (extracellular to periplasm)
   Nitrate [extracellular space] ⇌ Nitrate [periplasm]
   Genes: PA1041 or PA2900

71. Nitric oxide transport via diffusion (extracellular to periplasm)
   Nitric oxide [extracellular space] ⇌ Nitric oxide [periplasm]

72. Oxaloacetate transport via diffusion extracellular to periplasm, EC 5.3.2.2
   Oxaloacetate [extracellular space] ⇌ Oxaloacetate [periplasm]

73. Octanoate transport via diffusion (extracellular to periplasm)
   Octanoate (n-C8:0) [extracellular space] ⇌ Octanoate (n-C8:0) [periplasm]

74. Orotate transport via diffusion (extracellular to periplasm)
   Orotate [extracellular space] ⇌ Orotate [periplasm]

75. L-phenylalanine transport via diffusion (extracellular to periplasm)
   L-Phenylalanine [extracellular space] ⇌ L-Phenylalanine [periplasm]

76. Phosphate transport via diffusion (extracellular to periplasm)
   Phosphate [extracellular space] ⇌ Phosphate [periplasm]
   Genes: PA1041 or PA2900

77. Propionate transport via diffusion
   Propionate (n-C3:0) [extracellular space] ⇌ Propionate (n-C3:0) [periplasm]
   Genes: PA1041 or PA2900

78. Phosphonate transport via diffusion (extracellular to periplasm)
   Phosphonate [extracellular space] ⇌ Phosphonate [periplasm]

79. L-Prolinylglycine transport via diffusion (extracellular to periplasm)
   L-Prolinylglycine [extracellular space] ⇌ L-Prolinylglycine [periplasm]

80. L-proline transport via diffusion (extracellular to periplasm)
   L-Proline [extracellular space] ⇌ L-Proline [periplasm]
   Genes: opdB

81. Pyruvate transport via diffusion (extracellular to periplasm)
   Pyruvate [extracellular space] ⇌ Pyruvate [periplasm]
   Genes: PA1041 or PA2900

82. Sulfite transport via diffusion (extracellular to periplasm)
   Sulfite [extracellular space] ⇌ Sulfite [periplasm]
   Genes: PA1041 or PA2900

83. Sulfate transport via diffusion (extracellular to periplasm)
   Sulfate [extracellular space] ⇌ Sulfate [periplasm]
   Genes: PA1041 or PA2900

84. Succinate transport via diffusion (extracellular to periplasm)
   Succinate [extracellular space] ⇌ Succinate [periplasm]

85. Sulfoaceate transport via diffusion (extracellular to periplasm)
   Sulfoacetate [extracellular space] ⇌ Sulfoacetate [periplasm]
   Genes: PA1041 or PA2900

86. D-tartrate transport via diffusion (extracellular to periplasm)
   D-tartrate [extracellular space] ⇌ D-tartrate [periplasm]

87. Taurine transport via diffusion (extracellular to periplasm)
   Taurine [extracellular space] ⇌ Taurine [periplasm]
   Genes: oprE or PA1041 or PA2900

88. Trehalose transport via diffusion (extracellular to periplasm)
   Trehalose [extracellular space] ⇌ Trehalose [periplasm]

89. L-tryptophan transport via diffusion (extracellular to periplasm)
   L-Tryptophan [extracellular space] ⇌ L-Tryptophan [periplasm]

90. Thiosulfate transport via diffusion (extracellular to periplasm)
   Thiosulfate [extracellular space] ⇌ Thiosulfate [periplasm]
   Genes: PA1041 or PA2900

91. L-tyrosine transport via diffusion (extracellular to periplasm)
   L-Tyrosine [extracellular space] ⇌ L-Tyrosine [periplasm]
   Genes: opdT

92. Urea transport via diffusion (extracellular to periplasm)
   Urea [extracellular space] ⇌ Urea [periplasm]
   Genes: PA1497

93. L-valine transport via diffusion (extracellular to periplasm)
   L-Valine [extracellular space] ⇌ L-Valine [periplasm]
   Genes: PA1041 or PA2900

94. Xanthine transport via diffusion (extracellular to periplasm)
   Xanthine [extracellular space] ⇌ Xanthine [periplasm]

95. Zinc (Zn+2) transport via diffusion (extracellular to periplasm)
   Zinc [extracellular space] ⇌ Zinc [periplasm]
   Genes: PA1041 or PA2900

Genes: PA5149, opdH, PA1041, PA2900, oprD, oprE, oprB, opdP, yfiB, opdC, opdB, opdT, PA1497